Cardiolipin Biosynthesis CL(20:2(11Z,14Z)/22:6(4Z,7Z,10Z,13Z,16Z,19Z)/20:3(11Z,14Z,17Z)/20:5(5Z,8Z,11Z,14Z,17Z)) (SMP0256157)

Organism: Homo sapiens
Category: Metabolite Pathway / Metabolic

Summary
Cardiolipin (CL) is an important component of the inner mitochondrial membrane where it constitutes about 20% of the total lipid composition. It is essential for the optimal function of numerous enzymes that are involved in mitochondrial energy metabolism (Wikipedia). Cardiolipin biosynthesis occurs mainly in the mitochondria, but there also exists an alternative synthesis route for CDP-diacylglycerol that takes place in the endoplasmic reticulum. This second route may supplement this pathway. All membrane-localized enzymes are coloured dark green in the image. First, dihydroxyacetone phosphate (or glycerone phosphate) from glycolysis is used by the cytosolic enzyme glycerol-3-phosphate dehydrogenase [NAD(+)] to synthesize sn-glycerol 3-phosphate. Second, the mitochondrial outer membrane enzyme glycerol-3-phosphate acyltransferase esterifies an acyl-group to the sn-1 position of sn-glycerol 3-phosphate to form 1-acyl-sn-glycerol 3-phosphate (lysophosphatidic acid or LPA). Third, the enzyme 1-acyl-sn-glycerol-3-phosphate acyltransferase converts LPA into phosphatidic acid (PA or 1,2-diacyl-sn-glycerol 3-phosphate) by esterifying an acyl-group to the sn-2 position of the glycerol backbone. PA is then transferred to the inner mitochondrial membrane to continue cardiolipin synthesis. Fourth, magnesium-dependent phosphatidate cytidylyltransferase catalyzes the conversion of PA into CDP-diacylglycerol. Fifth, CDP-diacylglycerol--glycerol-3-phosphate 3-phosphatidyltransferase synthesizes phosphatidylglycerophosphate (PGP). Sixth, phosphatidylglycerophosphatase and protein-tyrosine phosphatase dephosphorylates PGP to form phosphatidylglycerol (PG). Last, cardiolipin synthase catalyzes the synthesis of cardiolipin by transferring a phosphatidyl group from a second CDP-diacylglycerol to PG. It requires a divalent metal cation cofactor.

Proteins
Glycerol-3-phosphate dehydrogenase [NAD(+)], cytoplasmic (GPD1, P21695); 1-Acyl-sn-glycerol-3-phosphate acyltransferase epsilon (AGPAT5, Q9NUQ2); Phosphatidate cytidylyltransferase 2 (CDS2, O95674); CDP-diacylglycerol--glycerol-3-phosphate 3-phosphatidyltransferase, mitochondrial (PGS1, Q32NB8); Phosphatidylglycerophosphatase and protein-tyrosine phosphatase 1 (PTPMT1, Q8WUK0); Cardiolipin synthase (CRLS1, Q9UJA2); Glycerol-3-phosphate acyltransferase

Genes in the diagram
GPAM

Metabolites
Coenzyme A; Cytidine monophosphate; Cytidine triphosphate; Dihydroxyacetone phosphate; Docosahexaenoyl-CoA; Eicosadienoyl-CoA; Glycerol 3-phosphate; Hydrogen Ion; LysoPA(20:2(11Z,14Z)/0:0); NAD; NADH; PA(20:2(11Z,14Z)/22:6(4Z,7Z,10Z,13Z,16Z,19Z)); PG(16:0/16:0); Phosphate; Pyrophosphate; Water

Reactions among these elements
1. Dihydroxyacetone phosphate + NADH => Glycerol 3-phosphate + NAD; catalyst: Glycerol-3-phosphate dehydrogenase [NAD(+)], cytoplasmic (GPD1)
2. Eicosadienoyl-CoA + Glycerol 3-phosphate => Coenzyme A + LysoPA(20:2(11Z,14Z)/0:0); catalyst: Glycerol-3-phosphate acyltransferase (GPAM)
3. LysoPA(20:2(11Z,14Z)/0:0) + Docosahexaenoyl-CoA => Coenzyme A + PA(20:2(11Z,14Z)/22:6(4Z,7Z,10Z,13Z,16Z,19Z)); catalyst: 1-Acyl-sn-glycerol-3-phosphate acyltransferase epsilon

References
PMID 16678169, PMID 21173190, PMID 22409430, PMID 16460752, PMID 24549054, PMID 7772607, PMID 14702039, PMID 17974005